One subsystem of KBase model GCF_000661895.1, a genome-scale metabolic model of Rubrobacter radiotolerans: 33 reactions and 20 genes.
The model file names no subsystems; reactions are grouped by the subsystem or pathway that their identifiers have in BiGG, VMH, KEGG or MetaCyc, so a group may be only a fragment of its pathway.

1. ATP-dependent ferredoxin:protochlorophyllide-a 7,8-oxidoreductase, EC 1.18.-.-, 1.3.7.7
   H2O + ATP + H+ + Protochlorophyllide <-> ADP + Phosphate + Chlorophyllide  (cytosol)
   Genes: RRADSPS_RS11340 or RRADSPS_RS11345

2. S-Adenosyl-L-methionine:precorrin-4 C20-methyltransferase, EC 2.1.1.130
   S-Adenosyl-L-methionine + Precorrin 2 <-> S-Adenosyl-homocysteine + H+ + Precorrin 3A  (cytosol)
   Genes: RRADSPS_RS04055

3. cobalt-precorrin-4 methyltransferase, EC 2.1.1.133
   S-Adenosyl-L-methionine + Cobalt-precorrin 4 <-> S-Adenosyl-homocysteine + H+ + Cobalt-precorrin 5  (cytosol)
   Genes: RRADSPS_RS04060

4. S-adenosyl-L-methionine:precorrin-4 C11 methyltransferase, EC 2.1.1.133
   S-Adenosyl-L-methionine + Precorrin 4 <-> S-Adenosyl-homocysteine + H+ + Precorrin 5  (cytosol)
   Genes: RRADSPS_RS04060

5. S-Adenosyl-L-methionine:precorrin-3B C17-methyltransferase, EC 2.1.1.131
   S-Adenosyl-L-methionine + Precorrin 3B <-> S-Adenosyl-homocysteine + 2 H+ + Precorrin 4  (cytosol)
   Genes: RRADSPS_RS04075

6. precorrin-3B C17-methyltransferase, EC 2.1.1.131
   S-Adenosyl-L-methionine + Cobalt-precorrin 3 <-> S-Adenosyl-homocysteine + Cobalt-precorrin 4  (cytosol)
   Genes: RRADSPS_RS04075

7. ATP:cob(I)yrinic acid-a,c-diamide Cobeta-adenosyltransferase, EC 2.5.1.17
   ATP + H+ + Cob(I)yrinate diamide <-> Triphosphate + Adenosyl cobyrinate diamide  (cytosol)
   Genes: RRADSPS_RS04045

8. ATP:cobinamide Cobeta-adenosyltransferase, EC 2.5.1.17
   ATP + H+ + Cobinamide <-> Triphosphate + Adenosyl cobinamide  (cytosol)
   Genes: RRADSPS_RS04045

9. Adenosyl cobinamide kinase, EC 2.7.1.156
   ATP + Adenosyl cobinamide <-> ADP + H+ + Adenosyl cobinamide phosphate  (cytosol)
   Genes: RRADSPS_RS04120

10. adenosylcobyric acid:(R)-1-aminopropan-2-yl phosphate ligase, EC 6.3.1.10
   ATP + (R)-1-Aminopropan-2-yl phosphate + Adenosylcobyric acid <-> ADP + Phosphate + H+ + Adenosyl cobinamide phosphate  (cytosol)
   Genes: RRADSPS_RS04105

11. Adenosyl cobinamide phosphate guanyltransferase, EC 2.7.7.62
   GTP + Adenosyl cobinamide phosphate <-> PPi + H+ + Adenosylcobinamide-GDP  (cytosol)
   Genes: RRADSPS_RS04120

12. Adenosylcobalamin 5'-phosphate synthase, EC 2.7.8.26
   alpha-Ribazole + Adenosylcobinamide-GDP -> H+ + GMP + Calomide  (cytosol)

13. rxn04413, EC 2.7.1.156
   GTP + Adenosyl cobinamide <-> GDP + H+ + Adenosyl cobinamide phosphate  (cytosol)
   Genes: RRADSPS_RS04120

14. adenosylcobyric acid:(R)-1-aminopropan-2-ol ligase (ADP-forming), EC 6.3.1.10
   ATP + 1-Aminopropan-2-ol + Adenosylcobyric acid <-> ADP + Phosphate + H+ + Adenosyl cobinamide  (cytosol)
   Genes: RRADSPS_RS04105

15. 5-aminolevulinate hydro-lyase (adding 5-aminolevulinate and cyclizing; porphobilinogen-forming), EC 4.2.1.24
   2 5-Aminolevulinate -> 2 H2O + H+ + Porphobilinogen  (cytosol)
   Genes: RRADSPS_RS08845

16. porphobilinogen:(4-[2-carboxyethyl]-3-[carboxymethyl]pyrrol-2-yl)methyltransferase (hydrolysing), EC 2.5.1.61, 4.3.1.8
   H2O + 4 Porphobilinogen -> 4 NH3 + Hydroxymethylbilane  (cytosol)
   Genes: RRADSPS_RS08855

17. Hydroxymethylbilane hydro-lyase(cyclizing), EC 4.2.1.75
   Hydroxymethylbilane <-> H2O + UroporphyrinogenIII  (cytosol)
   Genes: RRADSPS_RS08850

18. Uroporphyrinogen-III carboxy-lyase, EC 4.1.1.37
   4 H+ + UroporphyrinogenIII -> 4 CO2 + CoproporphyrinogenIII  (cytosol)

19. Coproporphyrinogen:oxygen oxidoreductase(decarboxylating), EC 1.3.3.3
   O2 + 2 H+ + CoproporphyrinogenIII -> 2 H2O + 2 CO2 + ProtoporphyrinogenIX  (cytosol)

20. Protoporphyrinogen-IX:oxygen oxidoreductase, EC 1.3.3.4
   3 O2 + 2 ProtoporphyrinogenIX -> 6 H2O + 2 Protoporphyrin  (cytosol)

21. protoheme ferro-lyase (protoporphyrin-forming), EC 4.99.1.1
   Protoporphyrin + Fe2+ -> Heme + 2 H+  (cytosol)

22. L-threonine-O-3-phosphate carboxy-lyase, EC 4.1.1.81
   H+ + L-Threonine phosphate -> CO2 + (R)-1-Aminopropan-2-yl phosphate  (cytosol)
   Genes: RRADSPS_RS04110

23. (S)-4-Amino-5-oxopentanoate 4,5-aminomutase, EC 5.4.3.8
   5-Aminolevulinate <-> L-Glutamate1-semialdehyde  (cytosol)
   Genes: RRADSPS_RS08840

24. L-glutamate-semialdehyde: NADP+ oxidoreductase(L-glutamyl-tRNA(Glu)-forming), EC 1.2.1.70
   NADPH + H+ + L-Glutamyl-tRNA-Glu <-> NADP + L-Glutamate1-semialdehyde + tRNA-Glu  (cytosol)
   Genes: RRADSPS_RS08860

25. L-Glutamate:tRNA(Glu) ligase (AMP-forming), EC 6.1.1.17, 6.1.1.24
   ATP + L-Glutamate + tRNA-Glu -> PPi + AMP + H+ + L-Glutamyl-tRNA-Glu  (cytosol)
   Genes: RRADSPS_RS11455 and RRADSPS_RS09910

26. precorrin-8X methylmutase, EC 5.4.1.2, 5.4.99.60
   2 H+ + Cobalt-precorrin 8 <-> Cobyrinate  (cytosol)
   Genes: RRADSPS_RS04085

27. Nicotinate-nucleotide:dimethylbenzimidazole phospho-D-ribosyltransferase, EC 2.4.2.21
   Nicotinate ribonucleotide + Dimethylbenzimidazole <-> H+ + Niacin + alpha-Ribazole 5'-phosphate  (cytosol)
   Genes: RRADSPS_RS04095

28. alpha-ribazole 5-phosphate phosphatase, EC 3.1.3.73
   H2O + alpha-Ribazole 5'-phosphate -> Phosphate + alpha-Ribazole  (cytosol)
   Genes: RRADSPS_RS04115

29. Precorrin 8X 11,12-methylmutase, EC 5.4.1.2, 5.4.99.61
   3 H+ + Precorrin 8 <-> Hydrogenobyrinate  (cytosol)
   Genes: RRADSPS_RS04085

30. S-Adenosyl-L-methionine:uroporphyrin-III C-methyltransferase, EC 1.3.1.76
   NAD + Precorrin 2 -> NADH + 2 H+ + Sirohydrochlorin  (cytosol)

31. sirohydrochlorin cobalt-lyase, EC 4.99.1.3
   Co2+ + Sirohydrochlorin <-> 2 H+ + Cobalt-precorrin 2  (cytosol)
   Genes: RRADSPS_RS04090

32. S-Adenosyl-L-methionine:uroporphyrin-III C-methyltransferase, EC 4.99.1.4
   Sirohydrochlorin + Fe2+ -> 2 H+ + Siroheme  (cytosol)

33. Fe(II):oxygen oxidoreductase, EC 1.16.3.1
   2 H2O + 4 fe3 -> O2 + 4 H+ + 4 Fe2+  (cytosol)

Genes: RRADSPS_RS11340, RRADSPS_RS11345, RRADSPS_RS04060, RRADSPS_RS04105, RRADSPS_RS04055, RRADSPS_RS08855, RRADSPS_RS08850, RRADSPS_RS04045, RRADSPS_RS11455, RRADSPS_RS09910, RRADSPS_RS08845, RRADSPS_RS04110, RRADSPS_RS04120, RRADSPS_RS08840, RRADSPS_RS04085, RRADSPS_RS04090, RRADSPS_RS04115, RRADSPS_RS04075, RRADSPS_RS04095, RRADSPS_RS08860

Subsystem: Porphyrin and chlorophyll metabolism